blankName (saracardoso/Metabolic_Models): Retinol metabolism
Organism: Homo sapiens
63 reactions and 99 genes.

1. MAR06632, EC 1.1.1.300
   NADP+ + retinol → H+ + NADPH + retinal  (endoplasmic reticulum)
   Genes: RDH11 or DHRS9 or RDH8 or RDH10 or RDH12 or DHRS3 Closed in the default model.

2. MAR06647, EC 1.2.1.36
   H2O + NAD+ + retinal → 2 H+ + NADH + retinoate  (endoplasmic reticulum)
   Genes: ALDH1A2 or ALDH1A1 Closed in the default model.

3. MAR06658, EC 1.14.14.1
   H+ + NADPH + O2 + retinoate → 18-hydroxy-all-trans-retinoate + H2O + NADP+  (endoplasmic reticulum)
   Genes: CYP3A43 or CYP2D6 or CYP3A5 or CYP2C18 or CYP2E1 or CYP2J2 or CYP19A1 or CYP1B1 or CYP2C9 or CYP2C8 or CYP1A1 or CYP1A2 or CYP4B1 or CYP2U1 or CYP3A4 or CYP3A7 or CYP2C19 or CYP2S1 or CYP4F11 or CYP4Z1 or CYP4F12 or CYP4X1 or CYP4F8 or CYP2B6 or CYP2F1 or CYP2A13 or CYP2A7 or CYP2A6
   Evidence: PMID 12091498, 10823918

4. MAR06660
   9-cis-retinoate ⇌ retinoate  (endoplasmic reticulum)
   Evidence: PMID 9647871

5. MAR06701, EC 1.14.-.-
   H+ + NADPH + O2 + retinoate → 4-hydroxy-all-trans-retinoate + H2O + NADP+  (endoplasmic reticulum)
   Genes: CYP26A1

6. MAR06703, EC 1.14.-.-
   4-hydroxy-all-trans-retinoate + H+ + NADPH + O2 → 4-oxo-all-trans-retinoate + 2 H2O + NADP+  (endoplasmic reticulum)
   Genes: CYP26B1

7. MAR08713, EC 2.4.1.17
   retinoate + UDP-glucuronate → retinoyl-glucuronide + UDP  (endoplasmic reticulum)
   Genes: UGT1A1 or UGT1A8 or UGT1A10

8. MAR06649, EC 1.14.14.1
   H+ + NADPH + O2 + retinal → 4-OH-retinal + H2O + NADP+  (endoplasmic reticulum)
   Genes: CYP1A2
   Evidence: PMID 9647871

9. MAR06650
   retinal → 9-cis-retinal  (endoplasmic reticulum)
   Genes: RBP2 or RBP1
   Evidence: PMID 9647871

10. MAR06652, EC 1.2.1.36
   9-cis-retinal + H2O + NAD+ → 9-cis-retinoate + 2 H+ + NADH  (endoplasmic reticulum)
   Genes: ALDH1A2 or ALDH1A1
   Evidence: PMID 11007799, 11279029, 10559215 Closed in the default model.

11. MAR06665, EC 1.14.-.-
   9-cis-retinoate + NADPH + O2 → 4-oxo-9-cis-retinoate + H+ + H2O + NADP+  (endoplasmic reticulum)
   Genes: CYP26B1
   Evidence: PMID 12091498, 10823918

12. MAR06669, EC 2.4.1.17
   4-oxo-9-cis-retinoate + UDP-glucuronate → 4-oxo-9-cis-retinoyl-beta-glucuronide + UDP  (endoplasmic reticulum)
   Genes: UGT2B10 or UGT2A3 or UGT2B28 or UGT3A1 or UGT2B4 or UGT1A6 or UGT3A2 or UGT2B7 or UGT2A1 or UGT2B15 or UGT2B17 or UGT2B11 or UGT1A5 or UGT1A9 or UGT1A1 or UGT1A8 or UGT1A10 or UGT1A3 or UGT1A7 or UGT1A4
   Evidence: PMID 8295481

13. MAR06654, EC 1.14.14.1
   9-cis-retinal + H+ + NADPH + O2 → 4-OH-9-cis-retinal + H2O + NADP+  (endoplasmic reticulum)
   Genes: CYP1A2
   Evidence: PMID 9647871

14. MAR06656, EC 1.14.14.1
   4-OH-9-cis-retinal + H+ + NADPH + O2 → 4-oxo-9-cis-retinal + 2 H2O + NADP+  (endoplasmic reticulum)
   Genes: CYP1A2

15. MAR06673
   13-cis-retinal ⇌ retinal  (endoplasmic reticulum)
   Evidence: PMID 9647871

16. MAR06633, EC 1.1.1.1, 1.1.1.105
   NAD+ + retinol → H+ + NADH + retinal  (endoplasmic reticulum)
   Genes: HSD17B6 or RDH5 or ADHFE1 or SDR16C5 or ADH6 or ADH1A or ADH7 or ADH1B or ADH5 or ADH4 or ADH1C

17. MAR06636, EC 3.1.1.1, 3.1.1.3
   H2O + retinyl-ester → H+ + retinol + fatty acid pool  (cytosol)
   Genes: PNPLA4 or LIPE or PNPLA3 or LIPG or AADAC or DAGLA or RBP4 or CES5A or DAGLB or LIPC or CEL or CES3 or CES2 or PNLIP or PNPLA2 or LIPF or PNLIPRP1 or CES1 or PNLIPRP3 or PNLIPRP2 Closed in the default model.

18. MAR06630, EC 1.1.1.300
   NADP+ + retinol → H+ + NADPH + retinal  (cytosol)
   Genes: RDH11 or DHRS9 or RDH8 or RDH10 or RDH12 or DHRS3 Closed in the default model.

19. MAR06646, EC 1.2.1.36
   H2O + NAD+ + retinal → 2 H+ + NADH + retinoate  (cytosol)
   Genes: ALDH1A2 or ALDH1A1 Closed in the default model.

20. MAR06657, EC 1.14.14.1
   H+ + NADPH + O2 + retinoate → 18-hydroxy-all-trans-retinoate + H2O + NADP+  (cytosol)
   Genes: CYP3A43 or CYP2D6 or CYP3A5 or CYP2C18 or CYP2E1 or CYP2J2 or CYP19A1 or CYP1B1 or CYP2C9 or CYP2C8 or CYP1A1 or CYP1A2 or CYP4B1 or CYP2U1 or CYP3A4 or CYP3A7 or CYP2C19 or CYP2S1 or CYP4F11 or CYP4Z1 or CYP4F12 or CYP4X1 or CYP4F8 or CYP2B6 or CYP2F1 or CYP2A13 or CYP2A7 or CYP2A6
   Evidence: PMID 12091498, 10823918

21. MAR06700, EC 1.14.-.-
   H+ + NADPH + O2 + retinoate → 4-hydroxy-all-trans-retinoate + H2O + NADP+  (cytosol)
   Genes: CYP26A1

22. MAR06702, EC 1.14.-.-
   4-hydroxy-all-trans-retinoate + H+ + NADPH + O2 → 4-oxo-all-trans-retinoate + 2 H2O + NADP+  (cytosol)
   Genes: CYP26B1

23. MAR08698
   2 H+ + NADPH + retinoate ⇌ H2O + NADP+ + retinal  (cytosol)

24. MAR06648, EC 1.14.14.1
   H+ + NADPH + O2 + retinal → 4-OH-retinal + H2O + NADP+  (cytosol)
   Genes: CYP1A2
   Evidence: PMID 9647871

25. MAR06651
   retinal → 11-cis-retinal  (cytosol)
   Genes: RBP2 or RBP1 Closed in the default model.

26. MAR06638, EC 1.1.1.105
   11-cis-retinal + H+ + NADH → 11-cis-retinol + NAD+  (cytosol)
   Genes: HSD17B6 or RDH5 or RDH16 or RLBP1 or DHRS4 or SDR16C5 or DHRS4L2 or RBP3 Closed in the default model.

27. MAR08711
   11-cis-retinol ⇌ retinol  (cytosol)

28. MAR06631, EC 1.1.1.1, 1.1.1.105
   NAD+ + retinol → H+ + NADH + retinal  (cytosol)
   Genes: HSD17B6 or RDH5 or ADHFE1 or SDR16C5 or ADH6 or ADH1A or ADH7 or ADH1B or ADH5 or ADH4 or ADH1C Closed in the default model.

29. MAR06690
   APE + H+ + H2O ⇌ PE-LD pool + retinal  (cytosol)

30. MAR06691
   A2PE-H2 + H2O ⇌ APE + H+ + retinal  (cytosol)

31. MAR08702
   9-cis-retinal ⇌ retinal  (cytosol)

32. MAR06634, EC 1.14.-.-
   NADPH + O2 + retinol → 4-oxoretinol + H+ + H2O + NADP+  (cytosol)
   Genes: CYP26A1

33. MAR06641, EC 1.14.-.-
   H+ + NADPH + O2 + retinol → 4-hydroxyvitamin A1 + H2O + NADP+  (cytosol)
   Genes: CYP26B1
   Evidence: PMID 9581846

34. MAR06643
   retinol → 9-cis-retinol  (cytosol)
   Genes: RBP2 or RBP1

35. MAR06645
   retinol → 13-cis-retinol  (cytosol)
   Genes: RBP2 or RBP1 Closed in the default model.

36. MAR08709, EC 1.1.1.105
   11-cis-retinal + H+ + NADPH → 11-cis-retinol + NADP+  (cytosol)
   Genes: HSD17B6 or RDH5 or RDH16 or RLBP1 or DHRS4 or SDR16C5 or DHRS4L2 or RBP3 Closed in the default model.

37. MAR08700
   H+ + NADPH + O2 + retinoate → 4-hydroxyretinoic acid + H2O + NADP+  (cytosol)
   Genes: CYP2J2 or CYP2C9 or CYP2C8 Closed in the default model.

38. MAR06637, EC 3.1.1.64
   H2O + retinyl-ester → 11-cis-retinol + H+ + fatty acid pool  (cytosol)
   Genes: RPE65 Closed in the default model.

39. MAR06642, EC 1.14.-.-
   H+ + NADPH + O2 + retinol → 4-hydroxyvitamin A1 + H2O + NADP+  (endoplasmic reticulum)
   Genes: CYP26B1
   Evidence: PMID 9581846

40. MAR06644, EC 1.1.1.105
   9-cis-retinal + H+ + NADH → 9-cis-retinol + NAD+  (cytosol)
   Genes: HSD17B6 or RDH5 or RDH16 or RLBP1 or DHRS4 or SDR16C5 or DHRS4L2 or RBP3 Closed in the default model.

41. MAR06653, EC 1.14.14.1
   9-cis-retinal + H+ + NADPH + O2 → 4-OH-9-cis-retinal + H2O + NADP+  (cytosol)
   Genes: CYP1A2
   Evidence: PMID 9647871

42. MAR06655, EC 1.14.14.1
   4-OH-9-cis-retinal + H+ + NADPH + O2 → 4-oxo-9-cis-retinal + 2 H2O + NADP+  (cytosol)
   Genes: CYP1A2

43. MAR06659
   9-cis-retinoate → retinoate  (cytosol)
   Evidence: PMID 9647871 Closed in the default model.

44. MAR06664, EC 1.14.-.-
   9-cis-retinoate + NADPH + O2 → 4-oxo-9-cis-retinoate + H+ + H2O + NADP+  (cytosol)
   Genes: CYP26B1
   Evidence: PMID 12091498, 10823918

45. MAR06668, EC 2.4.1.17
   4-oxo-9-cis-retinoate + UDP-glucuronate ⇌ 4-oxo-9-cis-retinoyl-beta-glucuronide + UDP  (cytosol)
   Genes: UGT2B10 or UGT2A3 or UGT2B28 or UGT3A1 or UGT2B4 or UGT1A6 or UGT3A2 or UGT2B7 or UGT2A1 or UGT2B15 or UGT2B17 or UGT2B11 or UGT1A5 or UGT1A9 or UGT1A1 or UGT1A8 or UGT1A10 or UGT1A3 or UGT1A7 or UGT1A4
   Evidence: PMID 8295481

46. MAR06672
   13-cis-retinal → retinal  (cytosol)
   Evidence: PMID 9647871 Closed in the default model.

47. MAR06674, EC 1.2.1.36
   13-cis-retinal + H2O + NAD+ → 2 H+ + NADH + retinoate  (endoplasmic reticulum)
   Genes: ALDH1A2 or ALDH1A1
   Evidence: PMID 10559215 Closed in the default model.

48. MAR06675, EC 1.2.1.36
   13-cis-retinal + H2O + NAD+ ⇌ 13-cis-retinoate + 2 H+ + NADH  (cytosol)
   Genes: ALDH1A2 or ALDH1A1
   Evidence: PMID 10559215, 11007799

49. MAR06661
   13-cis-retinoate → retinoate  (cytosol)
   Genes: GSTM1
   Evidence: PMID 9647871 Closed in the default model.

50. MAR06679, EC 2.4.1.17
   13-cis-retinoate + UDP-glucuronate → 13-cis-retinoyl-glucuronide + UDP  (cytosol)
   Genes: UGT2B10 or UGT2A3 or UGT2B28 or UGT3A1 or UGT2B4 or UGT1A6 or UGT3A2 or UGT2B7 or UGT2A1 or UGT2B15 or UGT2B17 or UGT2B11 or UGT1A5 or UGT1A9 or UGT1A1 or UGT1A8 or UGT1A10 or UGT1A3 or UGT1A7 or UGT1A4
   Evidence: PMID 10702251

51. MAR06687, EC 1.14.-.-
   13-cis-retinoate + H+ + NADPH + O2 → 5,8-epoxy-13-cis-retinoate + H2O + NADP+  (cytosol)
   Genes: CYP26B1
   Evidence: PMID 11221542

52. MAR06676, EC 1.2.1.36
   13-cis-retinal + H2O + NAD+ → 13-cis-retinoate + 2 H+ + NADH  (endoplasmic reticulum)
   Genes: ALDH1A2 or ALDH1A1
   Evidence: PMID 10559215, 11007799 Closed in the default model.

53. MAR06662
   13-cis-retinoate → retinoate  (endoplasmic reticulum)
   Evidence: PMID 9647871 Closed in the default model.

54. MAR06680, EC 2.4.1.17
   13-cis-retinoate + UDP-glucuronate → 13-cis-retinoyl-beta-D-glucuronide + UDP  (endoplasmic reticulum)
   Genes: UGT2B10 or UGT2A3 or UGT2B28 or UGT3A1 or UGT2B4 or UGT1A6 or UGT3A2 or UGT2B7 or UGT2A1 or UGT2B15 or UGT2B17 or UGT2B11 or UGT1A5 or UGT1A9 or UGT1A1 or UGT1A8 or UGT1A10 or UGT1A3 or UGT1A7 or UGT1A4
   Evidence: PMID 10702251

55. MAR06682, EC 1.14.-.-
   13-cis-retinoate + H+ + NADPH + O2 → 4-oxo-13-cis-retinoate + H2O + NADP+  (endoplasmic reticulum)
   Genes: CYP26B1
   Evidence: PMID 12091498, 10823918

56. MAR08717, EC 2.4.1.17
   13-cis-retinoate + UDP-glucuronate → 13-cis-retinoyl-glucuronide + UDP  (endoplasmic reticulum)
   Genes: UGT1A1 or UGT1A8 or UGT1A10 Closed in the default model.

57. MAR06677, EC 1.14.-.-
   13-cis-retinal + H+ + NADPH + O2 → 4-OH-13-cis-retinal + H2O + NADP+  (cytosol)
   Genes: CYP26A1
   Evidence: PMID 9647871

58. MAR06678, EC 1.14.-.-
   13-cis-retinal + H+ + NADPH + O2 → 4-OH-13-cis-retinal + H2O + NADP+  (endoplasmic reticulum)
   Genes: CYP26A1
   Evidence: PMID 9647871

59. MAR06692
   A2PE-H2 + FAD ⇌ A2PE + FADH2  (cytosol)

60. MAR06693
   A2PE + H2O ⇌ H+ + N-retinylidene-N-retinylethanolamine + phosphatidate-LD-PE pool  (cytosol)

61. MAR08697, EC 3.1.6.14
   beta-carotene + O2 → 2 retinal  (cytosol)
   Genes: BCO1

62. MAR08699
   13-cis-retinal + H2O + NADP+ → 13-cis-retinoate + 2 H+ + NADPH  (cytosol) Closed in the default model.

63. MAR08710, EC 1.1.1.315
   13-cis-retinal + H+ + NADH → 13-cis-retinol + NAD+  (cytosol)
   Genes: RDH5 Closed in the default model.